# Cardiolipin Biosynthesis CL(20:2(11Z,14Z)/20:2(11Z,14Z)/20:2(11Z,14Z)/22:5(7Z,10Z,13Z,16Z,19Z)) (SMP0712876)

Organism: Rattus norvegicus
Category: Metabolite Pathway / Metabolic

## Description
Cardiolipin (CL) is an important component of the inner mitochondrial membrane where it constitutes about 20% of the total lipid composition. It is essential for the optimal function of numerous enzymes that are involved in mitochondrial energy metabolism (Wikipedia). Cardiolipin biosynthesis occurs mainly in the mitochondria, but there also exists an alternative synthesis route for CDP-diacylglycerol that takes place in the endoplasmic reticulum. This second route may supplement this pathway. All membrane-localized enzymes are coloured dark green in the image. First, dihydroxyacetone phosphate (or glycerone phosphate) from glycolysis is used by the cytosolic enzyme glycerol-3-phosphate dehydrogenase [NAD(+)] to synthesize sn-glycerol 3-phosphate. Second, the mitochondrial outer membrane enzyme glycerol-3-phosphate acyltransferase esterifies an acyl-group to the sn-1 position of sn-glycerol 3-phosphate to form 1-acyl-sn-glycerol 3-phosphate (lysophosphatidic acid or LPA). Third, the enzyme 1-acyl-sn-glycerol-3-phosphate acyltransferase converts LPA into phosphatidic acid (PA or 1,2-diacyl-sn-glycerol 3-phosphate) by esterifying an acyl-group to the sn-2 position of the glycerol backbone. PA is then transferred to the inner mitochondrial membrane to continue cardiolipin synthesis. Fourth, magnesium-dependent phosphatidate cytidylyltransferase catalyzes the conversion of PA into CDP-diacylglycerol. Fifth, CDP-diacylglycerol--glycerol-3-phosphate 3-phosphatidyltransferase synthesizes phosphatidylglycerophosphate (PGP). Sixth, phosphatidylglycerophosphatase and protein-tyrosine phosphatase dephosphorylates PGP to form phosphatidylglycerol (PG). Last, cardiolipin synthase catalyzes the synthesis of cardiolipin by transferring a phosphatidyl group from a second CDP-diacylglycerol to PG. It requires a divalent metal cation cofactor.

## References
PMID 15057822, PMID 22673903, PMID 15489334, PMID 15632090